One subsystem of Acinetobacter_sp._ADP1_SEED_model (yw595/SEED), a genome-scale metabolic model of Acinetobacter baylyi ADP1: 5 reactions and 10 genes.

reaction | equation | compartment | EC | gene rule | PMID
2-Oxo-2,5-dihydrofuran-5-acetate delta3-delat2-isomerase | Muconolactone <-> 3-oxoadipate-enol-lactone | cytosol | 5.3.3.4 | peg.863 | -
4-Carboxymethylbut-3-en-4-olide enol-lactonohydrolase | H2O + 3-oxoadipate-enol-lactone -> H+ + 3-Oxoadipate | cytosol | 3.1.1.24 | peg.867 | -
Succinyl-CoA:3-oxoadipate CoA-transferase | Succinyl-CoA + 3-Oxoadipate <-> Succinate + 3-Oxoadipyl-CoA | cytosol | 2.8.3.6 | (peg.1622 and peg.1623) or (peg.1630 and peg.1631) or (peg.864 and peg.865) | -
Catechol:oxygen 1,2-oxidoreductase(decyclizing) | O2 + Catechol -> 2 H+ + cis,cis-Muconate | cytosol | 1.13.11.1 | peg.799 | -
2,5-Dihydro-5-oxofuran-2-acetate lyase (decyclizing) | Muconolactone <-> H+ + cis,cis-Muconate | cytosol | 5.5.1.1 | peg.803 | -

Subsystem: Catechol branch of beta-ketoadipate pathway